Benzoate degradation in an organism or community that the file does not name
Subsystem of HOT1A3_NCBI_EC_numbers_nogap_model_SEED_model (wosnat/HOT1A3-model), a genome-scale metabolic model of an organism or community that the file does not name. It holds 4 reactions and 7 genes.
The model file names no subsystems; reactions are grouped by the subsystem or pathway that their identifiers have in BiGG, VMH, KEGG or MetaCyc, so a group may be only a fragment of its pathway.

1. dicarboxylate enoyl-coa hydratase (c7:0) (rxn03880_c0), EC 4.2.1.-
   H2O + 6-Carboxyhex-2-enoyl-CoA <=> 3-Hydroxypimelyl-CoA  (cytosol_0)
   Genes: ACZ81_RS00075

2. rxn03879 (rxn03879_c0), EC 4.2.1.-
   H2O + Cyclohex-1-ene-1-carboxyl-CoA <=> 2-Hydroxycyclohexane-1-carboxyl-CoA  (cytosol_0)
   Genes: ACZ81_RS00075

3. dicarboxylate 3oxoacyl-coa thiolase (c7:0) (rxn03866_c0), EC 2.3.1.-
   CoA + 3-Ketopimelyl-CoA <=> Acetyl-CoA + Glutaryl-CoA  (cytosol_0)
   Genes: ACZ81_RS13790 or ACZ81_RS10455 or ACZ81_RS05590 or ACZ81_RS04785 or ACZ81_RS05380 or ACZ81_RS13925

4. rxn03442 (rxn03442_c0), EC 4.2.1.-
   Parapyruvate <=> H2O + 4-Methylene-2-oxoglutarate  (cytosol_0)
   Genes: ACZ81_RS00075

Genes: ACZ81_RS00075, ACZ81_RS13790, ACZ81_RS10455, ACZ81_RS05590, ACZ81_RS04785, ACZ81_RS05380, ACZ81_RS13925